bin28_SPAdes_re-assembly_contigs.fa_assembly.RAST.mdl (vicru93/Community-scale-metabolic-modelling-in-AD): Propanoate metabolism
Organism: an organism or community that the file does not name
4 reactions and 8 genes.
The model file names no subsystems; reactions are grouped by the subsystem or pathway that their identifiers have in BiGG, VMH, KEGG or MetaCyc, so a group may be only a fragment of its pathway.

1. (S)-methylmalonyl-CoA carboxy-lyase (propanoyl-CoA-forming) (rxn00672_c0), EC 4.1.1.41, 4.1.1.94, 7.2.4.3
   H+ + D-methylmalonyl-CoA => CO2 + Propionyl-CoA  (cytosol)
   Genes: bin28_SPAdes_re-assembly_contigs.fa_assembly.RAST.CDS.2141 and bin28_SPAdes_re-assembly_contigs.fa_assembly.RAST.CDS.2141_mRNA
   Rhea 21399; KEGG R00923; MetaNetX MNXR101656

2. propanoyl-CoA:phosphate propanoyltransferase (rxn00670_c0), EC 2.3.1.222, 2.3.1.8, 2.3.1.-
   Phosphate + Propionyl-CoA <=> CoA + Propionyl phosphate  (cytosol)
   Genes: bin28_SPAdes_re-assembly_contigs.fa_assembly.RAST.CDS.1634_mRNA and bin28_SPAdes_re-assembly_contigs.fa_assembly.RAST.CDS.1634
   Rhea 28049, 28047; KEGG R00921; MetaNetX MNXR102416

3. 2-oxobutanoate:ferredoxin 2-oxidoreductase (CoA-propanoylating) (rxn14178_c0), EC 1.2.7.2, 1.2.7.1
   CoA + 2-Oxobutyrate + 2 Oxidizedferredoxin => CO2 + H+ + Propionyl-CoA + 2 Reducedferredoxin  (cytosol)
   Genes: bin28_SPAdes_re-assembly_contigs.fa_assembly.RAST.CDS.3032 and bin28_SPAdes_re-assembly_contigs.fa_assembly.RAST.CDS.3008_mRNA and bin28_SPAdes_re-assembly_contigs.fa_assembly.RAST.CDS.3032_mRNA and bin28_SPAdes_re-assembly_contigs.fa_assembly.RAST.CDS.3008
   KEGG R01199; MetaNetX MNXR106860

4. 1-aminocyclopropane-1-carboxylate aminohydrolase (isomerizing) (rxn00738_c0), EC 3.5.99.7, 4.1.99.4
   NH3 + 2-Oxobutyrate => 1-Aminocyclopropane-1-carboxylate + H2O  (cytosol)
   Rhea 16936, 16934; KEGG R00997; MetaNetX MNXR95217